Carnobacterium_maltaromaticum_A39_bc83_testmultiplegenomes (TheMEMOLab/SalmonMicrobialGenomeAtlas_SMGA): Exchange/demand reaction
Organism: Carnobacterium maltaromaticum
101 reactions and 139 genes.

1. Demand for ATP, Cytosolic (DM_atp_c_)
   ATP + H2O => ADP + H+ + phosphate  (cytosol)

2. DNA replication (dreplication)
   => DNA replication  (cytosol)
   Genes: (Carnobacterium_maltaromaticum_A39_bc83__testmultiplegenomes.RAST.CDS.2181 or Carnobacterium_maltaromaticum_A39_bc83__testmultiplegenomes.RAST.CDS.2182) or (Carnobacterium_maltaromaticum_A39_bc83__testmultiplegenomes.RAST.CDS.1755 and (Carnobacterium_maltaromaticum_A39_bc83__testmultiplegenomes.RAST.CDS.1739 or Carnobacterium_maltaromaticum_A39_bc83__testmultiplegenomes.RAST.CDS.1738) and Carnobacterium_maltaromaticum_A39_bc83__testmultiplegenomes.RAST.CDS.1 and (Carnobacterium_maltaromaticum_A39_bc83__testmultiplegenomes.RAST.CDS.1703 or Carnobacterium_maltaromaticum_A39_bc83__testmultiplegenomes.RAST.CDS.1704 or Carnobacterium_maltaromaticum_A39_bc83__testmultiplegenomes.RAST.CDS.323) and (Carnobacterium_maltaromaticum_A39_bc83__testmultiplegenomes.RAST.CDS.2958 or Carnobacterium_maltaromaticum_A39_bc83__testmultiplegenomes.RAST.CDS.932 or Carnobacterium_maltaromaticum_A39_bc83__testmultiplegenomes.RAST.CDS.9) and Carnobacterium_maltaromaticum_A39_bc83__testmultiplegenomes.RAST.CDS.1839 and Carnobacterium_maltaromaticum_A39_bc83__testmultiplegenomes.RAST.CDS.1596 and Carnobacterium_maltaromaticum_A39_bc83__testmultiplegenomes.RAST.CDS.1754 and Carnobacterium_maltaromaticum_A39_bc83__testmultiplegenomes.RAST.CDS.7 and (Carnobacterium_maltaromaticum_A39_bc83__testmultiplegenomes.RAST.CDS.1770 or Carnobacterium_maltaromaticum_A39_bc83__testmultiplegenomes.RAST.CDS.1771) and Carnobacterium_maltaromaticum_A39_bc83__testmultiplegenomes.RAST.CDS.2 and (Carnobacterium_maltaromaticum_A39_bc83__testmultiplegenomes.RAST.CDS.6 or Carnobacterium_maltaromaticum_A39_bc83__testmultiplegenomes.RAST.CDS.5) and Carnobacterium_maltaromaticum_A39_bc83__testmultiplegenomes.RAST.CDS.1310 and (Carnobacterium_maltaromaticum_A39_bc83__testmultiplegenomes.RAST.CDS.3817 or Carnobacterium_maltaromaticum_A39_bc83__testmultiplegenomes.RAST.CDS.3818) and Carnobacterium_maltaromaticum_A39_bc83__testmultiplegenomes.RAST.CDS.1679 and Carnobacterium_maltaromaticum_A39_bc83__testmultiplegenomes.RAST.CDS.3803) or (Carnobacterium_maltaromaticum_A39_bc83__testmultiplegenomes.RAST.CDS.1999 or Carnobacterium_maltaromaticum_A39_bc83__testmultiplegenomes.RAST.CDS.2000)

3. Protein biosynthesis (pbiosynthesis)
   => Protein biosynthesis  (cytosol)
   Genes: (Carnobacterium_maltaromaticum_A39_bc83__testmultiplegenomes.RAST.CDS.3903 and Carnobacterium_maltaromaticum_A39_bc83__testmultiplegenomes.RAST.CDS.3887 and (Carnobacterium_maltaromaticum_A39_bc83__testmultiplegenomes.RAST.CDS.2004 or Carnobacterium_maltaromaticum_A39_bc83__testmultiplegenomes.RAST.CDS.2005) and Carnobacterium_maltaromaticum_A39_bc83__testmultiplegenomes.RAST.CDS.2003 and (Carnobacterium_maltaromaticum_A39_bc83__testmultiplegenomes.RAST.CDS.1463 or Carnobacterium_maltaromaticum_A39_bc83__testmultiplegenomes.RAST.CDS.1464 or Carnobacterium_maltaromaticum_A39_bc83__testmultiplegenomes.RAST.CDS.1462) and Carnobacterium_maltaromaticum_A39_bc83__testmultiplegenomes.RAST.CDS.3886 and Carnobacterium_maltaromaticum_A39_bc83__testmultiplegenomes.RAST.CDS.562 and (Carnobacterium_maltaromaticum_A39_bc83__testmultiplegenomes.RAST.CDS.3917 or Carnobacterium_maltaromaticum_A39_bc83__testmultiplegenomes.RAST.CDS.2032) and Carnobacterium_maltaromaticum_A39_bc83__testmultiplegenomes.RAST.CDS.1714 and Carnobacterium_maltaromaticum_A39_bc83__testmultiplegenomes.RAST.CDS.2048 and Carnobacterium_maltaromaticum_A39_bc83__testmultiplegenomes.RAST.CDS.1520 and Carnobacterium_maltaromaticum_A39_bc83__testmultiplegenomes.RAST.CDS.3900 and Carnobacterium_maltaromaticum_A39_bc83__testmultiplegenomes.RAST.CDS.3906 and Carnobacterium_maltaromaticum_A39_bc83__testmultiplegenomes.RAST.CDS.2195 and Carnobacterium_maltaromaticum_A39_bc83__testmultiplegenomes.RAST.CDS.3892 and (Carnobacterium_maltaromaticum_A39_bc83__testmultiplegenomes.RAST.CDS.822 or Carnobacterium_maltaromaticum_A39_bc83__testmultiplegenomes.RAST.CDS.1311 or Carnobacterium_maltaromaticum_A39_bc83__testmultiplegenomes.RAST.CDS.1312) and Carnobacterium_maltaromaticum_A39_bc83__testmultiplegenomes.RAST.CDS.3910 and Carnobacterium_maltaromaticum_A39_bc83__testmultiplegenomes.RAST.CDS.429 and Carnobacterium_maltaromaticum_A39_bc83__testmultiplegenomes.RAST.CDS.2523 and Carnobacterium_maltaromaticum_A39_bc83__testmultiplegenomes.RAST.CDS.3908 and Carnobacterium_maltaromaticum_A39_bc83__testmultiplegenomes.RAST.CDS.1483 and (Carnobacterium_maltaromaticum_A39_bc83__testmultiplegenomes.RAST.CDS.13 or Carnobacterium_maltaromaticum_A39_bc83__testmultiplegenomes.RAST.CDS.12) and (Carnobacterium_maltaromaticum_A39_bc83__testmultiplegenomes.RAST.CDS.3953 or Carnobacterium_maltaromaticum_A39_bc83__testmultiplegenomes.RAST.CDS.3954) and (Carnobacterium_maltaromaticum_A39_bc83__testmultiplegenomes.RAST.CDS.1266 or Carnobacterium_maltaromaticum_A39_bc83__testmultiplegenomes.RAST.CDS.1265) and Carnobacterium_maltaromaticum_A39_bc83__testmultiplegenomes.RAST.CDS.2623 and Carnobacterium_maltaromaticum_A39_bc83__testmultiplegenomes.RAST.CDS.1796 and Carnobacterium_maltaromaticum_A39_bc83__testmultiplegenomes.RAST.CDS.3909 and (Carnobacterium_maltaromaticum_A39_bc83__testmultiplegenomes.RAST.CDS.3894 or Carnobacterium_maltaromaticum_A39_bc83__testmultiplegenomes.RAST.CDS.3895) and Carnobacterium_maltaromaticum_A39_bc83__testmultiplegenomes.RAST.CDS.3893 and Carnobacterium_maltaromaticum_A39_bc83__testmultiplegenomes.RAST.CDS.2023 and Carnobacterium_maltaromaticum_A39_bc83__testmultiplegenomes.RAST.CDS.2869 and Carnobacterium_maltaromaticum_A39_bc83__testmultiplegenomes.RAST.CDS.1481 and Carnobacterium_maltaromaticum_A39_bc83__testmultiplegenomes.RAST.CDS.3976 and Carnobacterium_maltaromaticum_A39_bc83__testmultiplegenomes.RAST.CDS.3872 and Carnobacterium_maltaromaticum_A39_bc83__testmultiplegenomes.RAST.CDS.3897 and Carnobacterium_maltaromaticum_A39_bc83__testmultiplegenomes.RAST.CDS.3955 and (Carnobacterium_maltaromaticum_A39_bc83__testmultiplegenomes.RAST.CDS.1226 or Carnobacterium_maltaromaticum_A39_bc83__testmultiplegenomes.RAST.CDS.1224 or Carnobacterium_maltaromaticum_A39_bc83__testmultiplegenomes.RAST.CDS.1225) and Carnobacterium_maltaromaticum_A39_bc83__testmultiplegenomes.RAST.CDS.2870 and Carnobacterium_maltaromaticum_A39_bc83__testmultiplegenomes.RAST.CDS.3901 and Carnobacterium_maltaromaticum_A39_bc83__testmultiplegenomes.RAST.CDS.10 and Carnobacterium_maltaromaticum_A39_bc83__testmultiplegenomes.RAST.CDS.1449 and Carnobacterium_maltaromaticum_A39_bc83__testmultiplegenomes.RAST.CDS.3902 and Carnobacterium_maltaromaticum_A39_bc83__testmultiplegenomes.RAST.CDS.253 and Carnobacterium_maltaromaticum_A39_bc83__testmultiplegenomes.RAST.CDS.3896 and Carnobacterium_maltaromaticum_A39_bc83__testmultiplegenomes.RAST.CDS.1379 and Carnobacterium_maltaromaticum_A39_bc83__testmultiplegenomes.RAST.CDS.1356 and Carnobacterium_maltaromaticum_A39_bc83__testmultiplegenomes.RAST.CDS.3687 and Carnobacterium_maltaromaticum_A39_bc83__testmultiplegenomes.RAST.CDS.3184 and Carnobacterium_maltaromaticum_A39_bc83__testmultiplegenomes.RAST.CDS.1710 and (Carnobacterium_maltaromaticum_A39_bc83__testmultiplegenomes.RAST.CDS.2031 or Carnobacterium_maltaromaticum_A39_bc83__testmultiplegenomes.RAST.CDS.3916) and Carnobacterium_maltaromaticum_A39_bc83__testmultiplegenomes.RAST.CDS.2047 and Carnobacterium_maltaromaticum_A39_bc83__testmultiplegenomes.RAST.CDS.3888 and Carnobacterium_maltaromaticum_A39_bc83__testmultiplegenomes.RAST.CDS.3978 and Carnobacterium_maltaromaticum_A39_bc83__testmultiplegenomes.RAST.CDS.1681 and (Carnobacterium_maltaromaticum_A39_bc83__testmultiplegenomes.RAST.CDS.3961 or Carnobacterium_maltaromaticum_A39_bc83__testmultiplegenomes.RAST.CDS.2337 or Carnobacterium_maltaromaticum_A39_bc83__testmultiplegenomes.RAST.CDS.688) and Carnobacterium_maltaromaticum_A39_bc83__testmultiplegenomes.RAST.CDS.3911 and Carnobacterium_maltaromaticum_A39_bc83__testmultiplegenomes.RAST.CDS.1689 and Carnobacterium_maltaromaticum_A39_bc83__testmultiplegenomes.RAST.CDS.4189 and Carnobacterium_maltaromaticum_A39_bc83__testmultiplegenomes.RAST.CDS.1316 and Carnobacterium_maltaromaticum_A39_bc83__testmultiplegenomes.RAST.CDS.2522 and Carnobacterium_maltaromaticum_A39_bc83__testmultiplegenomes.RAST.CDS.1315 and Carnobacterium_maltaromaticum_A39_bc83__testmultiplegenomes.RAST.CDS.3899 and (Carnobacterium_maltaromaticum_A39_bc83__testmultiplegenomes.RAST.CDS.689 or Carnobacterium_maltaromaticum_A39_bc83__testmultiplegenomes.RAST.CDS.3898) and Carnobacterium_maltaromaticum_A39_bc83__testmultiplegenomes.RAST.CDS.1613 and Carnobacterium_maltaromaticum_A39_bc83__testmultiplegenomes.RAST.CDS.3912 and Carnobacterium_maltaromaticum_A39_bc83__testmultiplegenomes.RAST.CDS.3907 and Carnobacterium_maltaromaticum_A39_bc83__testmultiplegenomes.RAST.CDS.3904 and Carnobacterium_maltaromaticum_A39_bc83__testmultiplegenomes.RAST.CDS.1597 and Carnobacterium_maltaromaticum_A39_bc83__testmultiplegenomes.RAST.CDS.2868 and Carnobacterium_maltaromaticum_A39_bc83__testmultiplegenomes.RAST.CDS.3884 and Carnobacterium_maltaromaticum_A39_bc83__testmultiplegenomes.RAST.CDS.3873 and Carnobacterium_maltaromaticum_A39_bc83__testmultiplegenomes.RAST.CDS.3905 and Carnobacterium_maltaromaticum_A39_bc83__testmultiplegenomes.RAST.CDS.8) or Carnobacterium_maltaromaticum_A39_bc83__testmultiplegenomes.RAST.CDS.553 or Carnobacterium_maltaromaticum_A39_bc83__testmultiplegenomes.RAST.CDS.1545 or Carnobacterium_maltaromaticum_A39_bc83__testmultiplegenomes.RAST.CDS.3956 or (Carnobacterium_maltaromaticum_A39_bc83__testmultiplegenomes.RAST.CDS.3952 or Carnobacterium_maltaromaticum_A39_bc83__testmultiplegenomes.RAST.CDS.3951)

4. RNA transcription (rtranscription)
   => RNA transcription  (cytosol)
   Genes: (Carnobacterium_maltaromaticum_A39_bc83__testmultiplegenomes.RAST.CDS.3919 or Carnobacterium_maltaromaticum_A39_bc83__testmultiplegenomes.RAST.CDS.3922 or Carnobacterium_maltaromaticum_A39_bc83__testmultiplegenomes.RAST.CDS.3921 or Carnobacterium_maltaromaticum_A39_bc83__testmultiplegenomes.RAST.CDS.3923 or Carnobacterium_maltaromaticum_A39_bc83__testmultiplegenomes.RAST.CDS.3920) and Carnobacterium_maltaromaticum_A39_bc83__testmultiplegenomes.RAST.CDS.3885 and Carnobacterium_maltaromaticum_A39_bc83__testmultiplegenomes.RAST.CDS.1702 and (Carnobacterium_maltaromaticum_A39_bc83__testmultiplegenomes.RAST.CDS.93 or Carnobacterium_maltaromaticum_A39_bc83__testmultiplegenomes.RAST.CDS.94) and (Carnobacterium_maltaromaticum_A39_bc83__testmultiplegenomes.RAST.CDS.1997 or Carnobacterium_maltaromaticum_A39_bc83__testmultiplegenomes.RAST.CDS.1998 or Carnobacterium_maltaromaticum_A39_bc83__testmultiplegenomes.RAST.CDS.2284) and Carnobacterium_maltaromaticum_A39_bc83__testmultiplegenomes.RAST.CDS.4188 and (Carnobacterium_maltaromaticum_A39_bc83__testmultiplegenomes.RAST.CDS.2177 or Carnobacterium_maltaromaticum_A39_bc83__testmultiplegenomes.RAST.CDS.2176 or Carnobacterium_maltaromaticum_A39_bc83__testmultiplegenomes.RAST.CDS.2178) and Carnobacterium_maltaromaticum_A39_bc83__testmultiplegenomes.RAST.CDS.92 and (Carnobacterium_maltaromaticum_A39_bc83__testmultiplegenomes.RAST.CDS.3920 or Carnobacterium_maltaromaticum_A39_bc83__testmultiplegenomes.RAST.CDS.3919 or Carnobacterium_maltaromaticum_A39_bc83__testmultiplegenomes.RAST.CDS.3922 or Carnobacterium_maltaromaticum_A39_bc83__testmultiplegenomes.RAST.CDS.3921 or Carnobacterium_maltaromaticum_A39_bc83__testmultiplegenomes.RAST.CDS.3923)

Boundary reactions, cytosol, leaves the system: Hydroquinone; KDO(2)-lipid IV(A) with laurate.

Boundary reactions, cytosol, both ways: 4,5-dihydroxy-2,3-pentanedione; Produced biomass.

Boundary reactions, extracellular space, both ways: 1,2-Diacyl-sn-glycerol (dioctadecanoyl, n-C18:0); 4-Aminobutanoate; Acetate; Acetaldehyde; N-acetyl-D-glucosamine; S-Adenosyl-L-homocysteine; Allantoin; D-Arabinose; Arbutin; L-arginine; Arsenobetaine; Biotin; calcium(2+); Cadmium; cellobiose; Choline; Choline sulfate; Citrate; Chloride; Carbon dioxide; Co2+; crotonobetaine; Cu2+; L-cysteine; laurate; Ethanolamine; Ethanol; Fe2+; Fe3+; Ferrichrome; Folate; Formate; D-Fructose; galactitol; D-Glucosamine; gamma-butyrobetaine; D-glucose; D-gluconate; L-glutamine; L-glutamate; glycine betaine; Glycerol; Glycerol 3-phosphate; Gly-Cys; proton; Water; Hg2+; L-histidine; Hypoxanthine; L-isoleucine; potassium; D-lactate; L-leucine; L-malate; Maltose; D-Mannose; D-Methionine; L-methionine; L-methionine-R-sulfoxide; L-Methionine Sulfoxide; magnesium; Mn2+; D-Mannitol; Sodium; Nicotinate; Ammonium; O2; Ornithine; oxalate(2-); Lead; L-phenylalanine; Protoheme; hydrogenphosphate; (R)-Pantothenate; Putrescine; D-ribose; Riboflavin; Salicin; D-glucitol; Siroheme; sulfate; Spermidine; Succinate; Sucrose; Thiamin; Trehalose; L-tryptophan; tetradecanoate (n-C14:0); uracil; Urea; L-valine; Xanthine; Zinc.